Methane metabolism in Alistipes senegalensis (metagenomic species pangenome msp_0381)
Subsystem of Gut microbiome atlas model msp_0381, a genome-scale metabolic model of Alistipes senegalensis (metagenomic species pangenome msp_0381). It holds 5 reactions.
The model file names no subsystems; reactions are grouped by the subsystem or pathway that their identifiers have in BiGG, VMH, KEGG or MetaCyc, so a group may be only a fragment of its pathway.

1. S-Formylglutathione hydrolase (rxn00377), EC 3.1.2.12
   H2O + S-Formylglutathione => GSH + Formate + H+  (cytosol)

2. rxn03644, EC 5.-.-.-
   D-arabino-6-Phospho-hex-3-ulose <=> D-fructose-6-phosphate  (cytosol)

3. ATP:D-fructose-6-phosphate 1-phosphotransferase (rxn00545), EC 2.7.1.11
   ATP + D-fructose-6-phosphate => ADP + D-fructose-1,6-bisphosphate  (cytosol)

4. D-Fructose-1,6-bisphosphate 1-phosphohydrolase (rxn00549), EC 3.1.3.11
   H2O + D-fructose-1,6-bisphosphate => Phosphate + H+ + D-fructose-6-phosphate  (cytosol)

5. D-Fructose-1,6-bisphosphate D-glyceraldehyde-3-phosphate-lyase (rxn00786), EC 4.1.2.13
   D-fructose-1,6-bisphosphate <=> Glycerone-phosphate + Glyceraldehyde3-phosphate  (cytosol)